Fischerella-sp-NIES-3754 (paromita98/RECONSTRUCTION-OF-GENOME-SCALE-METABOLIC-MODEL): S-methyl-5-thio-alpha-D-ribose 1-phosphate degradation III
Organism: an organism or community that the file does not name
4 reactions and 3 genes.

- methylthioribose-1-phosphate <=> methylthioribulose-1-phosphate in the cytosol. 5-Methylthio-5-deoxy-D-ribose-1-phosphate ketol-isomerase (EC 5.3.1.23), encoded by NZ_AP017305_1_908353_907316.
- O-Acetyl-L-serine + H2S2O3 + trdrd => H+ + Acetate + Sulfite + L-Cysteine + trdox in the cytosol. O3-acetyl-L-serine:thiosulfate 2-amino-2-carboxyethyltransferase (reducing, L-cysteine-forming) (EC 2.5.1.47), encoded by NZ_AP017305_1_3007433_3006501 or NZ_AP017305_1_563654_564577.
- 5-Deoxyribose-1-phosphate <=> 5-deoxy-D-ribulose-1-phosphate-c0 in the cytosol. S-methyl-5-thioribose-1-phosphate isomerase (EC 5.3.1.23), encoded by NZ_AP017305_1_908353_907316.
- 5-deoxy-D-ribulose-1-phosphate-c0 <=> Acetaldehyde + Glycerone-phosphate in the cytosol. 5-deoxyribulose-1-phosphate aldolase (EC 4.1.2.62), no gene assigned.